Organism: Saccharomyces cerevisiae
Category: Metabolite Pathway / Metabolic

Description
The biosynthesis of cardiolipin (CL) begins in the endoplasmic reticulum. Glycerone phosphate interacts with an NADPH resulting in the release of NADP and glycerol 3-phosphate. Glycerol 3-phosphate reacts with glycerol-3-phosphate O-acyltransferase resulting in the release of 1-acyl-sn-glycerol 3-phosphate (lysophosphatidic acid or LysoPA). The resulting compound reacts with an acyl-CoA via lysophosphatidate acyltransferase, resulting in the release of a phosphatidic acid (PA or 1,2-diacyl-sn-glycerol 3-phosphate). Phosphatidic acid is transported to the mitochondrial outer membrane. Once in, it gets transported into the mitochondrial inner membrane. The phosphatidic acid reacts with cytidine triphosphate through a phosphatidate cytidyltransferase resulting in the release of a CDP-diacylglycerol (CDP-DG). The resulting compound reacts with a glycerol 3-phosphate through a CDP-diacylglycerol-glycerol-3-phosphate 3-phosphatidyltransferase resulting in the release of cytidine monophosphate and phosphatidylglycerophosphate (PGP). PGP reacts with phosphatidylglycerophosphatase GEP4 resulting in the release of phosphatidylglycerol (PG). PG reacts with a CDP-DG through a cardiolipin synthase resulting in the release of CL and cytidine monophosphate. Cardiolipin remodelling begins with the removal of an acyl chain to form 1-monolysocardiolipin (1-MLCL) via the lipase Cld1p. This is followed by the enzyme Taz1p transferring an acyl chain from a phospholipid (e.g. phosphatidylcholine) to reform cardiolipin.

Steps
1. Hydrogen Ion + Glycerone phosphate + NADPH => NADP + Glycerol 3-phosphate
2. (2E)-Hexadecenoyl-CoA + Glycerol 3-phosphate => Coenzyme A + 1-palmitoylglycerol 3-phosphate; catalysed by Glycerol-3-phosphate O-acyltransferase (GPT2, SCT1)
3. Palmityl-CoA + 1-palmitoylglycerol 3-phosphate => Coenzyme A + PA(10:0/10:0); catalysed by oleoyl-CoA: lysophosphatidate acyltransferase (LOA1, ALE1, TGL4, SLC1, TGL5)
4. Transport: PA(10:0/10:0) [Mitochondrial Outer Membrane] => PA(10:0/10:0) [Inner Membrane]; transporter: Ups1/Mdm35p heterodimer (UPS1, MDM35)
5. Transport: PA(10:0/10:0) [Endoplasmic Reticulum] => PA(10:0/10:0) [Mitochondrial Outer Membrane]; transporter: ERMES COMPLEX (MMM1, MDM12, MDM10, MDM34)
6. Cytidine triphosphate + Hydrogen Ion + PA(10:0/10:0) => CDP-DG(10:0/10:0) + Pyrophosphate; catalysed by Phosphatidate cytidylyltransferase (CDS1, TAM41); EC 2.7.7.41
7. CDP-DG(10:0/10:0) + Glycerol 3-phosphate => Cytidine monophosphate + PGP(10:0/10:0) + Hydrogen Ion; catalysed by CDP-diacylglycerol--glycerol-3-phosphate 3-phosphatidyltransferase (PGS1); EC 2.7.8.5
8. PGP(10:0/10:0) + Water => PG(10:0/10:0) + Phosphate; catalysed by Phosphatidylglycerophosphatase GEP4, mitochondrial (GEP4); EC 3.1.3.27
9. PG(10:0/10:0) + CDP-DG(15:0/25:1(11Z)) => Cytidine monophosphate + CL(10:0/10:0/15:0/25:1(11Z)) + Hydrogen Ion; catalysed by Cardiolipin synthase (CMP-forming) (CRD1); EC 2.7.8.41
10. CL(10:0/10:0/15:0/25:1(11Z)) => CL(10:0/10:0/15:0/25:1(11Z)) (the change is not specified)
11. CL(10:0/10:0/15:0/25:1(11Z)) => 1-MLCL(0:0/16:0/16:0/16:0); catalysed by lipase Cldp1 (CENPK1137D_3078)
12. 1-MLCL(0:0/16:0/16:0/16:0) => 2-MLCL(16:0/16:0/16:0/0:0)
13. 2-MLCL(16:0/16:0/16:0/0:0) => 2-MLCL(16:0/16:0/16:0/0:0) (the change is not specified)
14. 2-MLCL(16:0/16:0/16:0/0:0) => CL(10:0/10:0/15:0/25:1(11Z)); catalysed by transacylase Taz1p (CENPK1137D_1833)

Proteins
Glycerol-3-phosphate O-acyltransferase 2 (GPT2, P36148); Glycerol-3-phosphate O-acyltransferase 1 (SCT1, P32784); acyl-CoA:lyso-phospholipid acyltransferase (ALE1, Q08548); Probable 1-acyl-sn-glycerol-3-phosphate acyltransferase (SLC1, P33333); Lipase 4 (TGL4, P36165); Lysophosphatidic acid:oleoyl-CoA acyltransferase 1 (LOA1, Q06508); Lipase 5 (TGL5, Q12043); CDP-diacylglycerol--glycerol-3-phosphate 3-phosphatidyltransferase (PGS1, P25578); Phosphatidate cytidylyltransferase, mitochondrial (TAM41, P53230); Phosphatidylglycerophosphatase GEP4, mitochondrial (GEP4, P38812); Protein UPS1, mitochondrial (UPS1, Q05776); Mitochondrial distribution and morphology protein 34 (MDM34, P53083); Phosphatidate cytidylyltransferase (CDS1, P38221); Mitochondrial distribution and morphology protein 35 (MDM35, O60200); Maintenance of mitochondrial morphology protein 1 (MMM1, P41800); Mitochondrial distribution and morphology protein 10 (MDM10, P18409); Mitochondrial distribution and morphology protein 12 (MDM12, Q92328); Cardiolipin synthase (CMP-forming) (CRD1, Q07560); lipase Cldp1 (CENPK1137D_3078, N1P9W4); transacylase Taz1p (CENPK1137D_1833, N1NWI7)

Metabolites
(2E)-Hexadecenoyl-CoA; 1-MLCL(0:0/16:0/16:0/16:0); 1-palmitoylglycerol 3-phosphate; 2-MLCL(16:0/16:0/16:0/0:0); CDP-DG(10:0/10:0); CDP-DG(15:0/25:1(11Z)); CL(10:0/10:0/15:0/25:1(11Z)); Coenzyme A; Cytidine monophosphate; Cytidine triphosphate; Glycerol 3-phosphate; Glycerone phosphate; Hydrogen Ion; NADP; NADPH; PA(10:0/10:0); PG(10:0/10:0); PGP(10:0/10:0); Palmityl-CoA; Phosphate; Pyrophosphate; Water

References
PMID 8196651, PMID 7961476, PMID 15210723, PMID 7476212, PMID 8789261, PMID 9169874, PMID 11544256, PMID 8196765, PMID 24374639, PMID 7608137, PMID 1332308, PMID 8972579, PMID 8203164

Pathway: Cardiolipin Biosynthesis CL(10:0/10:0/15:0/25:1(11Z)) (SMP0002732, PW003530)